One subsystem of 360106.6 (emmamglass/PATHGENN), a genome-scale metabolic model of Campylobacter fetus subsp. fetus 82-40: 7 reactions and 13 genes.
The model file names no subsystems; reactions are grouped by the subsystem or pathway that their identifiers have in BiGG, VMH, KEGG or MetaCyc, so a group may be only a fragment of its pathway.
The model names genes by KEGG entries, such as mae:Maeo_0506. These are probably homologs, not this organism's own genes.

reaction | equation | compartment | EC | gene rule | PMID
reduced ferredoxin:dinitrogen oxidoreductase (ATP-hydrolysing) | N2 + 8 Reducedferredoxin + 16 H2O + 16 ATP <=> 8 Oxidizedferredoxin + H2 + 16 ADP + 16 Phosphate + 2 NH3 + 6 H+ | cytosol | 1.18.6.1 | mae:Maeo_0506 | -
ATP:carbamate phosphotransferase | Carbamate + ATP <=> ADP + Carbamoylphosphate | cytosol | 2.7.2.2 | ctc:CTC_01706 or cff:CFF8240_0647 or cff:CFF8240_0374 or haxi:HAALTHF_04080n or cff:CFF8240_0319 | -
Nitrile aminohydrolase | R-CN + 2 H2O <=> NH3 + Carboxylic acid | cytosol | 3.5.5.1, 3.5.5.2, 3.5.5.5 | cff:CFF8240_0615 | -
ammonia:ferricytochrome-c oxidoreductase | 2 H2O + NH3 + 6 Cytochrome c3+ <=> Nitrite + 7 H+ + 6 Cytochrome c2+ | cytosol | 1.7.2.2 | cff:CFF8240_1243 or cff:CFF8240_1244 or hbi:HBZC1_10540 | -
ammonium-hydroxide:NADP+ oxidoreductase | 3 NADH + 4 H+ + Nitrite => NH4OH + H2O + 3 NAD | cytosol | 1.7.1.4 | splu:LK06_009210 | -
ethylnitronate:oxygen 2-oxidoreductase (nitrite-forming) | Ethylnitronate + O2 + H+ + FMNH2 <=> H2O + FMN + Acetaldehyde + Nitrite | cytosol | 1.13.12.16 | cff:CFF8240_1210 | -
Hydroxylamine Reductase (Nadh) | Hydroxylamine + NADH + 2 H+ => H2O + NAD + NH3 | cytosol | 1.7.1.10, 1.7.99.1 | cff:CFF8240_0918 | -

Subsystem: Nitrogen metabolism